A KEGG organism pathway
Organism: Treponema pallidum subsp. pertenue CDC2 (Prokaryotes > Bacteria > Spirochaetota > Treponema)
Derived from the reference map by orthology, which does not show that the pathway is active here.

[Reactions]
  epsilon-Caprolactone => 6-Hydroxyhexanoic acid. epsilon-Caprolactone + H2O <=> 6-Hydroxyhexanoic acid (R03751, EC 3.1.1.83). Catalysed by epsilon-lactone hydrolase: TPECDC2_0935.
  (4R,7R)-4-Isopropenyl-7-methyl-2-oxo-oxepanone => (3R)-6-Hydroxy-3-isopropenyl-heptanoate. (4R,7R)-4-Isopropenyl-7-methyl-2-oxo-oxepanone + H2O <=> (3R)-6-Hydroxy-3-isopropenyl-heptanoate (R06390, EC 3.1.1.83). Catalysed by epsilon-lactone hydrolase: TPECDC2_0935.

Name of this pathway: Degradation of aromatic compounds - Treponema pallidum subsp. pertenue CDC2
KEGG pathway tpc01220
Class: Pathway map
